Butanoate metabolism in Streptomyces albus
Subsystem of Streptomyces albus (jmcamza/biotech-strains-gems), a genome-scale metabolic model of Streptomyces albus. It holds 3 reactions and 4 genes.
The model file names no subsystems; reactions are grouped by the subsystem or pathway that their identifiers have in BiGG, VMH, KEGG or MetaCyc, so a group may be only a fragment of its pathway.

reaction | equation | compartment | EC | gene rule | PMID
ACTD: Acetoin dehydrogenase | NAD+ + R Acetoin -> H+ + NADH + Diacetyl | cytosol | 1.1.1.303 | WP_040253297.1 | -
ACTDa: Acetoin dehydrogenase | NADP+ + R Acetoin -> H+ + NADPH + Diacetyl | cytosol | - | WP_040253297.1 | -
HCO3E: HCO3 equilibration reaction | CO2 + H2O <-> H+ + Bicarbonate | cytosol | 4.2.1.1 | WP_040246392.1 or WP_040246555.1 or WP_052482297.1 (can also be spontaneous) | -